One subsystem of SRR9206445.asm1 (Gibbons-Lab/2021_microbiome_course_data), a genome-scale metabolic model of an organism or community that the file does not name: 11 reactions and 8 genes.
The model file names no subsystems; reactions are grouped by the subsystem or pathway that their identifiers have in BiGG, VMH, KEGG or MetaCyc, so a group may be only a fragment of its pathway.

- Aminoacetaldehyde C2H5NO + H2O + NAD+ => Glycine + 2 H+ + NADH in the cytosol. Aldehyde dehydrogenase  aminoacetaldehyde  NAD, no gene assigned. MetaNetX MNXR95752.
- L-Arabinose + H+ + NADPH <=> L Arabinitol + NADP+ in the cytosol. Arabinose reductase (EC 1.1.1.2, 1.1.1.21), encoded by k141_79_118. MetaNetX MNXR95911.
- D Galactarate => 5 Dehydro 4 deoxy D glucarate + H2O in the cytosol. Galactarate dehydratase (EC 4.2.1.42), encoded by k141_116_1. Rhea 16005, 16006; KEGG R05608; MetaNetX MNXR99955.
- 5 Dehydro 4 deoxy D glucarate => 2 Hydroxy 3 oxopropanoate + Pyruvate in the cytosol. 5 dehydro 4 deoxyglucarate aldolase (EC 4.1.2.20), no gene assigned. Rhea 27726, 27727; KEGG R02754; MetaNetX MNXR100219.
- (R)-Glycerate + NAD+ <=> 2 Hydroxy 3 oxopropanoate + H+ + NADH in the cytosol. 2 hydroxy 3 oxopropionate reductase  NAD (EC 1.1.1.60), no gene assigned. Rhea 18845, 18846; KEGG R01745; MetaNetX MNXR100682.
- 2 Glyoxylate + H+ => 2 Hydroxy 3 oxopropanoate + CO2 in the cytosol. Glyoxalate carboligase (EC 4.1.1.47), encoded by k141_46_42. Rhea 10136, 10137; KEGG R00013; MetaNetX MNXR100303.
- ATP + D Gluconate <=> 6-Phospho-D-gluconate + ADP + H+ in the cytosol. Gluconokinase (EC 2.7.1.12), encoded by k141_106_36. Rhea 19433, 19434; KEGG R01737; MetaNetX MNXR100390.
- 2-Inosose + ATP => ADP + Dihydroxyacetone phosphate + 2 H+ + Malonate semialdehyde in the cytosol. Inositol catabolic reactions  lumped, encoded by k141_46_42 and k141_96_13. MetaNetX MNXR100843.
- Alpha L Arabinan + 3 H2O => 3 L-Arabinose in the extracellular space. Alpha N arabinofuranosidase, encoded by k141_28_1. MetaNetX MNXR100955.
- Beta D glucose 6 phosphate <=> Beta D Glucose 1 phosphate in the cytosol. B phosphoglucomutase (EC 5.4.2.6), encoded by k141_32_9. Rhea 20113, 20114; KEGG R02728; MetaNetX MNXR102549.
- FADH2 [cytosol] + 2 H+ [extracellular space] + Menaquinone 7 [cytosol] => FAD [cytosol] + 2 H+ [cytosol] + Menaquinol 7 [cytosol]. Succinate dehydrogenase, encoded by k141_137_95. MetaNetX MNXR104631.

Genes: k141_79_118, k141_116_1, k141_46_42, k141_106_36, k141_96_13, k141_28_1, k141_32_9, k141_137_95

Subsystem: Carbohydrates and related molecules